One subsystem of kaleta_new (LewisLabUCSD/celegans_reconciliation), a genome-scale metabolic model of Caenorhabditis elegans: 45 reactions.

1. 35cGMP nuclear transport
   3,5-Cyclic GMP [cytosol] <=> 3,5-Cyclic GMP [nucleus]

2. AMMONIA nuclear transport (diffusion)
   ammonia [cytosol] <=> ammonia [nucleus]

3. Red Thioredoxin nuclear transport (diffusion)
   Reduced thioredoxin [cytosol] <=> Reduced thioredoxin [nucleus]

4. Oxidized Thioredoxin nuclear transport (diffusion)
   Oxidized thioredoxin [cytosol] <=> Oxidized thioredoxin [nucleus]

5. peptide (lysine) nuclear transport via diffusion
   Peptidyl-L-lysine [cytosol] <=> Peptidyl-L-lysine [nucleus]

6. phosphatidylinositol 5 transport (diffusion)
   1-phosphatidyl-1D-myo-inositol 5-phosphate [cytosol] <=> 1-phosphatidyl-1D-myo-inositol 5-phosphate [nucleus]

7. phosphatidylinositol nuclear transport (diffusion)
   Phosphatidylinositol [cytosol] <=> Phosphatidylinositol [nucleus]

8. acetyl-CoA transport, nuclear
   Acetyl-CoA [cytosol] <=> Acetyl-CoA [nucleus]

9. Acetylcholin transport, nuclear trhough pores
   Acetylcholine [nucleus] <=> Acetylcholine [cytosol]

10. S-adenosyl-L-homocysteine nuclear transport
   S-Adenosyl-L-homocysteine [cytosol] <=> S-Adenosyl-L-homocysteine [nucleus]

11. S-adenosyl-L-methionine nuclear transport
   S-Adenosyl-L-methionine [cytosol] <=> S-Adenosyl-L-methionine [nucleus]

12. ATP diffusion in nucleus
   ATP [cytosol] <=> ATP [nucleus]

13. Choline transport, nuclear through pores
   Choline [cytosol] <=> Choline [nucleus]

14. CO2 nuclear transport via diffusion
   CO2 [nucleus] <=> CO2 [cytosol]

15. coenzyme A transport, nuclear
   CoA [cytosol] <=> CoA [nucleus]

16. CTP diffusion in nucleus
   CTP [cytosol] <=> CTP [nucleus]

17. dATP diffusion in nucleus
   dATP [cytosol] <=> dATP [nucleus]

18. cytidine  transport in nucleus
   Cytidine [cytosol] <=> Cytidine [nucleus]

19. dCTP diffusion in nucleus
   dCTP [cytosol] <=> dCTP [nucleus]

20. dGTP diffusion in nucleus
   dGTP [cytosol] <=> dGTP [nucleus]

21. dIDP nuclear transport
   dIDP [cytosol] <=> dIDP [nucleus]

22. dITP nuclear transport
   dITP [cytosol] <=> dITP [nucleus]

23. dNAD transport, nuclear trhough pore
   Deamino-NAD+ [cytosol] <=> Deamino-NAD+ [nucleus]

24. dTDP nuclear transport
   dTDP [cytosol] <=> dTDP [nucleus]

25. dTTP diffusion in nucleus
   dTTP [cytosol] <=> dTTP [nucleus]

26. dUDP nuclear transport
   dUDP [cytosol] <=> dUDP [nucleus]

27. dUMP nuclear transport
   dUMP [cytosol] <=> dUMP [nucleus]

28. deoxyuridine  transport in nucleus
   Deoxyuridine [cytosol] <=> Deoxyuridine [nucleus]

29. Formate transport, nuclear
   Formate [cytosol] <=> Formate [nucleus]

30. GMP nuclear transport
   GMP [cytosol] <=> GMP [nucleus]

31. GTP diffusion in nucleus
   GTP [cytosol] <=> GTP [nucleus]

32. hydrogen peroxide nuclear transport
   Hydrogen peroxide [cytosol] <=> Hydrogen peroxide [nucleus]

33. water nuclear transport
   H2O [nucleus] <=> H2O [cytosol]

34. L-lysine transport, nuclear
   L-lysine [cytosol] <=> L-lysine [nucleus]

35. NAD transport, nuclear through pores
   NAD+ [nucleus] <=> NAD+ [cytosol]

36. NADPH transport, nuclear through pores
   NADPH [nucleus] <=> NADPH [cytosol]

37. NICRNT transport, nuclear trhough pore
   Nicotinate D-ribonucleotide [cytosol] <=> Nicotinate D-ribonucleotide [nucleus]

38. NMN transport, nuclear trhough pore
   NMN [cytosol] <=> NMN [nucleus]

39. superoxide anion transport via diffusion (nucleus)
   Superoxide anion [cytosol] <=> Superoxide anion [nucleus]

40. O2 nuclear transport
   O2 [cytosol] <=> O2 [nucleus]

41. phosphate transport, nuclear
   Phosphate [nucleus] <=> Phosphate [cytosol]

42. Inorganic triphosphate transport through nuclear pore
   Inorganic triphosphate [cytosol] <=> Inorganic triphosphate [nucleus]

43. Inorganic diphosphate transport through nuclear pore
   Diphosphate [cytosol] <=> Diphosphate [nucleus]

44. uridine  transport in nucleus
   Uridine [cytosol] <=> Uridine [nucleus]

45. IDP nuclear transport
   IDP [cytosol] <=> IDP [nucleus]

Subsystem: Transport Nuclear